A KEGG organism pathway
Organism: Candidatus Nitrosotenuis cloacae (Prokaryotes > Archaea > Nitrososphaerota > Nitrosotenuis)
Projected from a reference pathway through KEGG orthologs, so not all of it need apply to this organism.

[Reactions]
* Acetoacetyl-[acp] => (3R)-3-Hydroxybutanoyl-[acyl-carrier protein]. (3R)-3-Hydroxybutanoyl-[acyl-carrier protein] + NADP+ <=> Acetoacetyl-[acp] + NADPH + H+ (R04533, EC 1.1.1.100). Catalysed by 3-oxoacyl-[acyl-carrier protein] reductase: SU86_006345.
* 3-Oxohexanoyl-[acp] => (3R)-3-Hydroxyhexanoyl-[acyl-carrier protein]. (3R)-3-Hydroxyhexanoyl-[acyl-carrier protein] + NADP+ <=> 3-Oxohexanoyl-[acp] + NADPH + H+ (R04953, EC 1.1.1.100). Catalysed by 3-oxoacyl-[acyl-carrier protein] reductase: SU86_006345.
* 3-Oxooctanoyl-[acp] => (3R)-3-Hydroxyoctanoyl-[acyl-carrier protein]. (3R)-3-Hydroxyoctanoyl-[acyl-carrier protein] + NADP+ <=> 3-Oxooctanoyl-[acp] + NADPH + H+ (R04536, EC 1.1.1.100). Catalysed by 3-oxoacyl-[acyl-carrier protein] reductase: SU86_006345.
* 3-Oxodecanoyl-[acp] => (3R)-3-Hydroxydecanoyl-[acyl-carrier protein]. (3R)-3-Hydroxydecanoyl-[acyl-carrier protein] + NADP+ <=> 3-Oxodecanoyl-[acp] + NADPH (R04534, EC 1.1.1.100). Catalysed by 3-oxoacyl-[acyl-carrier protein] reductase: SU86_006345.
* 3-Oxododecanoyl-[acp] => (3R)-3-Hydroxydodecanoyl-[acyl-carrier protein]. (3R)-3-Hydroxydodecanoyl-[acyl-carrier protein] + NADP+ <=> 3-Oxododecanoyl-[acp] + NADPH + H+ (R04964, EC 1.1.1.100). Catalysed by 3-oxoacyl-[acyl-carrier protein] reductase: SU86_006345.
* 3-Oxotetradecanoyl-[acp] => (3R)-3-Hydroxytetradecanoyl-[acyl-carrier protein]. (3R)-3-Hydroxytetradecanoyl-[acyl-carrier protein] + NADP+ <=> 3-Oxotetradecanoyl-[acp] + NADPH + H+ (R04566, EC 1.1.1.100). Catalysed by 3-oxoacyl-[acyl-carrier protein] reductase: SU86_006345.
* 3-Oxohexadecanoyl-[acp] => (3R)-3-Hydroxypalmitoyl-[acyl-carrier protein]. (3R)-3-Hydroxypalmitoyl-[acyl-carrier protein] + NADP+ <=> 3-Oxohexadecanoyl-[acp] + NADPH + H+ (R04543, EC 1.1.1.100). Catalysed by 3-oxoacyl-[acyl-carrier protein] reductase: SU86_006345.
* 3-Oxohexanoyl-CoA <=> Butanoyl-CoA + Acetyl-CoA. Acetyl-CoA + Butanoyl-CoA <=> CoA + 3-Oxohexanoyl-CoA (R01177, EC 2.3.1.9). Catalysed by acetyl-CoA C-acetyltransferase: SU86_001935, SU86_005400.
* Acetoacetyl-CoA <=> Acetyl-CoA. 2 Acetyl-CoA <=> CoA + Acetoacetyl-CoA (R00238, EC 2.3.1.9). Catalysed by acetyl-CoA C-acetyltransferase: SU86_001935, SU86_005400.
* 3-Oxostearoyl-[acp] => (3R)-3-Hydroxyoctadecanoyl-[acyl-carrier protein]. 3-Oxostearoyl-[acp] + NADPH + H+ <=> (3R)-3-Hydroxyoctadecanoyl-[acyl-carrier protein] + NADP+ (R07763, EC 1.1.1.100). Catalysed by 3-oxoacyl-[acyl-carrier protein] reductase: SU86_006345.

This pathway is Fatty acid metabolism - Candidatus Nitrosotenuis cloacae.
KEGG pathway tah01212
Class: Pathway map
